Biosynthesis of ansamycins in Pyrococcus sp. (strain NA2)
Subsystem of Path2Models BMID000000140533, a genome-scale metabolic model of Pyrococcus sp. (strain NA2). It holds 1 reaction and 2 genes.
The model assigns no subsystems; reactions are grouped by the KEGG pathway of their KEGG reaction, so a group may be only a fragment of its pathway. Arrows are two-way because the pipeline did not curate directions.

- sedoheptulose 7-phosphate(2-) + 1-deoxy-1-imino-D-erythrose 4-phosphate <=> 3-amino-3-deoxy-D-fructose 6-phosphate + D-ribose 5-phosphate in the intracellular. sedoheptulose-7-phosphate:D-glyceraldehyde-3-phosphate glycolaldehydetransferase (EC 2.2.1.-, 2.2.1.1), encoded by PNA2_RS01665 or PNA2_RS01670.